Biosynthesis of secondary metabolites - Salinicola sp. JS01 (part 2 of 3)
KEGG pathway sajs01110
Organism: Salinicola sp. JS01 (Prokaryotes > Bacteria > other Gammaproteobacteria > Salinicola)
Genes are placed on KEGG's reference pathway by orthology. The organism may not use every step.

[Lysine biosynthesis, DAP aminotransferase pathway, aspartate => lysine (module M00527, partly present)]
7. meso-2,6-Diaminoheptanedioate <=> L-Lysine. meso-2,6-Diaminoheptanedioate <=> L-Lysine + CO2 (R00451, EC 4.1.1.20). Catalysed by diaminopimelate decarboxylase: lysA (QO259_19870).

[Glyoxylate cycle (module M00012, partly present)]
1. Acetyl-CoA + Oxaloacetate <=> Citrate. Citrate + CoA <=> Acetyl-CoA + H2O + Oxaloacetate (R00351, EC 2.3.3.1, 2.3.3.5). Catalysed by citrate synthase: gltA (QO259_11640), QO259_15185; 2-methylcitrate synthase: prpC (QO259_06685).
2. Citrate <=> cis-Aconitate. Citrate <=> cis-Aconitate + H2O (R01325, EC 4.2.1.3). Catalysed by aconitate hydratase: acnA (QO259_14550); aconitate hydratase 2 / 2-methylisocitrate dehydratase: acnB (QO259_09345).
3. cis-Aconitate <=> Isocitrate. Isocitrate <=> cis-Aconitate + H2O (R01900, EC 4.2.1.3). Catalysed by aconitate hydratase: acnA; aconitate hydratase 2 / 2-methylisocitrate dehydratase: acnB.
4. Isocitrate <=> Glyoxylate. Isocitrate <=> Succinate + Glyoxylate (R00479, EC 4.1.3.1). Catalysed by isocitrate/methylisocitrate lyase: QO259_09770.
5. Acetyl-CoA + Glyoxylate <=> (S)-Malate. (S)-Malate + CoA <=> Acetyl-CoA + H2O + Glyoxylate (R00472, EC 2.3.3.9). Catalysed by malate synthase: QO259_19655.
6. (S)-Malate <=> Oxaloacetate. Reaction R00342. No gene is listed for this step.

[Trehalose biosynthesis, D-glucose-1P => trehalose (module M00565, partly present)]
1. D-Glucose 1-phosphate <=> ADP-glucose. Reaction R00948. No gene is listed for this step.
2. ADP-glucose <=> Amylose. ADP-glucose + Amylose <=> ADP + Amylose (R02421, EC 2.4.1.21). Catalysed by starch synthase: glgA (QO259_03310).
3. Amylose <=> Starch (R02110, EC 2.4.1.18). Catalysed by 1,4-alpha-glucan branching enzyme: QO259_03315, glgB (QO259_03345).
4. Starch <=> Maltodextrin. Starch + n H2O <=> (n+1) Maltodextrin (R11261, EC 3.2.1.68). Catalysed by isoamylase: glgX (QO259_03340).
5. Maltodextrin <=> 1-alpha-D-[(1->4)-alpha-D-Glucosyl](n-1)-alpha-D-glucopyranoside (R01824, EC 5.4.99.15). Catalysed by (1->4)-alpha-D-glucan 1-alpha-D-glucosylmutase: treY (QO259_03330).
6. 1-alpha-D-[(1->4)-alpha-D-Glucosyl](n-1)-alpha-D-glucopyranoside <=> alpha,alpha-Trehalose. 1-alpha-D-[(1->4)-alpha-D-Glucosyl](n-1)-alpha-D-glucopyranoside + H2O <=> alpha,alpha-Trehalose + Maltodextrin (R11256, EC 3.2.1.141). Catalysed by maltooligosyltrehalose trehalohydrolase: treZ (QO259_03320).

[Ornithine-ammonia cycle (module M00978, partly present)]
1. Ammonia <=> L-Glutamine. ATP + L-Glutamate + Ammonia <=> ADP + Orthophosphate + L-Glutamine (R00253, EC 6.3.1.2). Catalysed by glutamine synthetase: glnT (QO259_04610), QO259_07170, QO259_07195, glnA (QO259_15820), QO259_18300.
2. L-Glutamine <=> Carbamoyl phosphate. 2 ATP + L-Glutamine + HCO3- + H2O <=> 2 ADP + Orthophosphate + L-Glutamate + Carbamoyl phosphate (R00575, EC 6.3.5.5). Catalysed by carbamoyl-phosphate synthase large subunit: carB (QO259_20045); carbamoyl-phosphate synthase small subunit: carA (QO259_20040).
3. Carbamoyl phosphate <=> L-Citrulline. Carbamoyl phosphate + L-Ornithine <=> Orthophosphate + L-Citrulline (R01398, EC 2.1.3.3). Catalysed by ornithine carbamoyltransferase: argF (QO259_06965).
4. L-Citrulline <=> N-(L-Arginino)succinate. ATP + L-Citrulline + L-Aspartate <=> AMP + Diphosphate + N-(L-Arginino)succinate (R01954, EC 6.3.4.5). Catalysed by argininosuccinate synthase: QO259_06980.
5. N-(L-Arginino)succinate <=> L-Arginine. N-(L-Arginino)succinate <=> Fumarate + L-Arginine (R01086, EC 4.3.2.1). Catalysed by argininosuccinate lyase: argH (QO259_19880).
6. L-Arginine <=> CO2 + Ammonia. Reaction R13308. No gene is listed for this step.

[Pantothenate biosynthesis, valine/L-aspartate => pantothenate (module M00119, partly present)]
1. L-Valine <=> 3-Methyl-2-oxobutanoic acid. Reaction R01214 (QO259_12770), as in step 5 of module M00019.
2. 3-Methyl-2-oxobutanoic acid <=> 2-Dehydropantoate. 5,10-Methylenetetrahydrofolate + 3-Methyl-2-oxobutanoic acid + H2O <=> Tetrahydrofolate + 2-Dehydropantoate (R01226, EC 2.1.2.11). Catalysed by 3-methyl-2-oxobutanoate hydroxymethyltransferase: panB (QO259_20155).
3. 2-Dehydropantoate <=> (R)-Pantoate. (R)-Pantoate + NADP+ <=> 2-Dehydropantoate + NADPH + H+ (R02472, EC 1.1.1.169). Catalysed by 2-dehydropantoate 2-reductase: QO259_07725.
4. New starting compound: L-Aspartate <=> beta-Alanine. Reaction R00489. No gene is listed for this step.
5. (R)-Pantoate + beta-Alanine <=> Pantothenate. ATP + (R)-Pantoate + beta-Alanine <=> AMP + Diphosphate + Pantothenate (R02473, EC 6.3.2.1). Catalysed by pantoate--beta-alanine ligase: panC (QO259_20150).

[C10-C20 isoprenoid biosynthesis, bacteria (module M00364, partly present)]
1. Dimethylallyl diphosphate + Isopentenyl diphosphate <=> Geranyl diphosphate. Dimethylallyl diphosphate + Isopentenyl diphosphate <=> Diphosphate + Geranyl diphosphate (R01658, EC 2.5.1.1). Catalysed by farnesyl diphosphate synthase: QO259_19485.
2. Geranyl diphosphate + Isopentenyl diphosphate <=> trans,trans-Farnesyl diphosphate. Geranyl diphosphate + Isopentenyl diphosphate <=> Diphosphate + trans,trans-Farnesyl diphosphate (R02003, EC 2.5.1.10). Catalysed by farnesyl diphosphate synthase: QO259_19485.
3. trans,trans-Farnesyl diphosphate + Isopentenyl diphosphate <=> Geranylgeranyl diphosphate. Reaction R02061. No gene is listed for this step.

[Tyrosine biosynthesis, chorismate => arogenate => tyrosine (module M00040, partly present)]
1. Chorismate <=> Prephenate (R01715, EC 5.4.99.5). Catalysed by chorismate mutase / prephenate dehydratase: pheA (QO259_06395).
2. Prephenate <=> L-Arogenate. Reaction R01731. No gene is listed for this step.
3. L-Arogenate <=> L-Tyrosine. L-Arogenate + NAD+ <=> L-Tyrosine + CO2 + NADH + H+ (R00732, EC 1.3.1.43). Catalysed by cyclohexadieny/prephenate dehydrogenase / 3-phosphoshikimate 1-carboxyvinyltransferase: QO259_06400.

[Further reactions]
* 3-Oxo-OPC8-CoA <=> OPC6-CoA. OPC6-CoA + Acetyl-CoA <=> CoA + 3-Oxo-OPC8-CoA (R07891, EC 2.3.1.16). Catalysed by acetyl-CoA acyltransferase: fadA (QO259_06785).
* 3-Oxo-OPC6-CoA <=> OPC4-CoA. OPC4-CoA + Acetyl-CoA <=> CoA + 3-Oxo-OPC6-CoA (R07895, EC 2.3.1.16). Catalysed by acetyl-CoA acyltransferase: fadA.
* 3-Oxo-OPC4-CoA <=> (+)-7-Isojasmonic acid CoA. (+)-7-Isojasmonic acid CoA + Acetyl-CoA <=> CoA + 3-Oxo-OPC4-CoA (R07899, EC 2.3.1.16). Catalysed by acetyl-CoA acyltransferase: fadA.
* Acetyl-CoA <=> Acetoacetyl-CoA. 2 Acetyl-CoA <=> CoA + Acetoacetyl-CoA (R00238, EC 2.3.1.16, 2.3.1.9). Catalysed by acetyl-CoA C-acetyltransferase: QO259_01465, QO259_03210, QO259_18450; acetyl-CoA acyltransferase: fadA.
* trans-Anhydromevalonate 5-phosphate <=> Isopentenyl phosphate. trans-Anhydromevalonate 5-phosphate <=> Isopentenyl phosphate + CO2 (R12895, EC 4.1.1.126). Catalysed by flavin prenyltransferase: QO259_07210.
* (5S,6S)-6-Amino-5-hydroxycyclohexa-1,3-diene-1-carboxylate <=> (1R,6S)-6-Amino-5-oxocyclohex-2-ene-1-carboxylate (R09707, EC 5.3.3.17). Catalysed by trans-2,3-dihydro-3-hydroxyanthranilate isomerase: QO259_18910.
* Chorismate <=> Isochorismate (R01717, EC 5.4.4.2). Catalysed by salicylate biosynthesis isochorismate synthase: QO259_16230.
* 1,4-Dihydroxy-2-naphthoyl-CoA <=> 1,4-Dihydroxy-2-naphthoate. 1,4-Dihydroxy-2-naphthoyl-CoA + H2O <=> 1,4-Dihydroxy-2-naphthoate + CoA (R07262, EC 3.1.2.28). Catalysed by 1,4-dihydroxy-2-naphthoyl-CoA hydrolase: QO259_18460.
* 2-Phosphoglycolate <=> Glycolate. 2-Phosphoglycolate + H2O <=> Glycolate + Orthophosphate (R01334, EC 3.1.3.18). Catalysed by phosphoglycolate phosphatase: QO259_06950, QO259_07475.
* Glycolate + Oxygen <=> Glyoxylate + Hydrogen peroxide (R00475, EC 1.1.3.15). Catalysed by glycolate dehydrogenase FAD-linked subunit: glcD (QO259_15145); glycolate dehydrogenase FAD-binding subunit: glcE (QO259_15150); glycolate dehydrogenase iron-sulfur subunit: glcF (QO259_15155).
* Hydrogen peroxide <=> Oxygen. 2 Hydrogen peroxide <=> Oxygen + 2 H2O (R00009, EC 1.11.1.6). Catalysed by catalase: QO259_13540, QO259_18615.
* Glycine <=> L-Serine. 5,10-Methylenetetrahydrofolate + Glycine + H2O <=> Tetrahydrofolate + L-Serine (R00945, EC 2.1.2.1). Catalysed by glycine hydroxymethyltransferase: glyA (QO259_03750).
* Hydroxypyruvate <=> D-Glycerate. D-Glycerate + NAD+ <=> Hydroxypyruvate + NADH + H+ (R01388, EC 1.1.1.29, 1.1.1.81). Catalysed by glycerate dehydrogenase: QO259_08270; glyoxylate/hydroxypyruvate reductase: QO259_02870, QO259_16595.
* Hydroxypyruvate <=> D-Glycerate. D-Glycerate + NADP+ <=> Hydroxypyruvate + NADPH + H+ (R01392, EC 1.1.1.79, 1.1.1.81). Catalysed by glyoxylate/hydroxypyruvate reductase: QO259_02870, QO259_16595.
* Glycine <=> Ammonia. Glycine + Tetrahydrofolate + NAD+ <=> 5,10-Methylenetetrahydrofolate + Ammonia + CO2 + NADH + H+ (R01221, EC 1.4.1.27). Catalysed by glycine cleavage system P protein (glycine dehydrogenase): gcvP (QO259_08130); dihydrolipoyl dehydrogenase: lpdA (QO259_11605); glycine cleavage system T protein (aminomethyltransferase): gcvT (QO259_08145); glycine cleavage system H protein: gcvH (QO259_08135).
* Demethylmenaquinol <=> Menaquinol. Demethylmenaquinol + S-Adenosyl-L-methionine <=> Menaquinol + S-Adenosyl-L-homocysteine (R09736, EC 2.1.1.163). Catalysed by demethylmenaquinone methyltransferase / 2-methoxy-6-polyprenyl-1,4-benzoquinol methylase: ubiE.
* D-Fructose 6-phosphate <=> D-Mannose 6-phosphate. D-Mannose 6-phosphate <=> D-Fructose 6-phosphate (R00772, EC 5.3.1.8). Catalysed by mannose-1-phosphate guanylyltransferase / mannose-6-phosphate isomerase: QO259_07835.
* D-Mannose 6-phosphate <=> D-Mannose 1-phosphate (R01818, EC 5.4.2.8). Catalysed by phosphomannomutase / phosphoglucomutase: QO259_14725.
* D-Mannose 1-phosphate <=> GDP-mannose. GTP + D-Mannose 1-phosphate <=> Diphosphate + GDP-mannose (R00885, EC 2.7.7.13). Catalysed by mannose-1-phosphate guanylyltransferase / mannose-6-phosphate isomerase: QO259_07835.
* Indoleglycerol phosphate <=> Indole. Indoleglycerol phosphate <=> Indole + D-Glyceraldehyde 3-phosphate (R02340, EC 4.2.1.20). Catalysed by tryptophan synthase alpha chain: trpA; tryptophan synthase beta chain: trpB.
* L-Methionine <=> S-Adenosyl-L-methionine. Orthophosphate + Diphosphate + S-Adenosyl-L-methionine <=> ATP + L-Methionine + H2O (R00177, EC 2.5.1.6). Catalysed by S-adenosylmethionine synthetase: metK (QO259_01045), metK (QO259_02100).
* L-Serine <=> O-Acetyl-L-serine. L-Serine + Acetyl-CoA <=> O-Acetyl-L-serine + CoA (R00586, EC 2.3.1.30). Catalysed by serine O-acetyltransferase: QO259_11175, QO259_11965.
* Prephenate <=> Phenylpyruvate. Prephenate <=> Phenylpyruvate + H2O + CO2 (R01373, EC 4.2.1.51). Catalysed by chorismate mutase / prephenate dehydratase: pheA.
* Phenylpyruvate <=> L-Phenylalanine. L-Phenylalanine + 2-Oxoglutarate <=> Phenylpyruvate + L-Glutamate (R00694, EC 2.6.1.1, 2.6.1.9). Catalysed by aspartate aminotransferase: QO259_04245, QO259_13040; aspartate aminotransferase: QO259_10715; histidinol-phosphate aminotransferase: hisC, QO259_19640.
* L-Arogenate <=> L-Phenylalanine. L-Arogenate <=> L-Phenylalanine + H2O + CO2 (R00691, EC 4.2.1.51). Catalysed by chorismate mutase / prephenate dehydratase: pheA.
* L-Glutamate + L-Cysteine => gamma-L-Glutamyl-L-cysteine. ATP + L-Glutamate + L-Cysteine <=> ADP + Orthophosphate + gamma-L-Glutamyl-L-cysteine (R00894, EC 6.3.2.2). Catalysed by glutamate---cysteine ligase: gshA (QO259_04050).
* trans,trans-Farnesyl diphosphate <=> di-trans,poly-cis-Undecaprenyl diphosphate. trans,trans-Farnesyl diphosphate + 8 Isopentenyl diphosphate <=> di-trans,poly-cis-Undecaprenyl diphosphate + 8 Diphosphate (R06447, EC 2.5.1.31). Catalysed by undecaprenyl diphosphate synthase: uppS (QO259_14465).
* trans,trans-Farnesyl diphosphate <=> all-trans-Octaprenyl diphosphate. trans,trans-Farnesyl diphosphate + 5 Isopentenyl diphosphate <=> all-trans-Octaprenyl diphosphate + 5 Diphosphate (R09248, EC 2.5.1.90). Catalysed by octaprenyl-diphosphate synthase: ispB (QO259_00390).
* Acyl-carrier protein + Malonyl-CoA <=> Malonyl-[acyl-carrier protein]. Malonyl-CoA + Acyl-carrier protein <=> CoA + Malonyl-[acyl-carrier protein] (R01626, EC 2.3.1.39). Catalysed by [acyl-carrier-protein] S-malonyltransferase: fabD (QO259_07505).
* Acetyl-CoA <=> Malonyl-CoA. ATP + Acetyl-CoA + HCO3- <=> ADP + Orthophosphate + Malonyl-CoA (R00742, EC 6.4.1.2). Catalysed by acetyl-CoA carboxylase, biotin carboxylase subunit: accC (QO259_05800); acetyl-CoA carboxylase carboxyl transferase subunit alpha: QO259_14405; acetyl-CoA carboxylase carboxyl transferase subunit beta: accD (QO259_10770); acetyl-CoA carboxylase biotin carboxyl carrier protein: accB (QO259_05805).
* Acetaldehyde <=> Acetate. Acetaldehyde + NAD+ + H2O <=> Acetate + NADH + H+ (R00710, EC 1.2.1.3). Catalysed by aldehyde dehydrogenase (NAD+): QO259_11145.
* Acetate <=> Acetyl-CoA. ATP + Acetate + CoA <=> AMP + Diphosphate + Acetyl-CoA (R00235, EC 6.2.1.1). Catalysed by acetyl-CoA synthetase: acs (QO259_04135), QO259_18440, QO259_18485.
* Propanoyl-CoA + Acetyl-CoA <=> 2-Methylacetoacetyl-CoA. Propanoyl-CoA + Acetyl-CoA <=> CoA + 2-Methylacetoacetyl-CoA (R00927, EC 2.3.1.16). Catalysed by acetyl-CoA acyltransferase: fadA.
* Acetaldehyde <=> Acetate. Acetaldehyde + NADP+ + H2O <=> Acetate + NADPH + H+ (R00711, EC 1.2.1.-). Catalysed by aldehyde dehydrogenase: QO259_13790.
* Malonyl-CoA <=> Dodecanoyl-[acyl-carrier protein]. Malonyl-CoA + Acetyl-CoA <=> Dodecanoyl-[acyl-carrier protein] (R11671). Catalysed by 3-oxoacyl-[acyl-carrier protein] reductase: QO259_01630, fabG (QO259_03105), QO259_04545, QO259_04550, fabG (QO259_07510), QO259_13615; [acyl-carrier-protein] S-malonyltransferase: fabD.
* 4-Hydroxybenzoyl-CoA <=> 4-Hydroxybenzoate. 4-Hydroxybenzoyl-CoA + H2O <=> 4-Hydroxybenzoate + CoA (R01301, EC 3.1.2.23). Catalysed by 4-hydroxybenzoyl-CoA thioesterase: ybgC (QO259_08320).
* L-Aspartate <=> Oxaloacetate. L-Aspartate + 2-Oxoglutarate <=> Oxaloacetate + L-Glutamate (R00355, EC 2.6.1.1). Catalysed by aspartate aminotransferase: QO259_04245, QO259_13040; aspartate aminotransferase: QO259_10715.
* Oxaloacetate <=> Phosphoenolpyruvate. ATP + Oxaloacetate <=> ADP + Phosphoenolpyruvate + CO2 (R00341, EC 4.1.1.49). Catalysed by phosphoenolpyruvate carboxykinase (ATP): QO259_04040.
* Pyruvate <=> Phosphoenolpyruvate. ATP + Pyruvate + H2O <=> AMP + Phosphoenolpyruvate + Orthophosphate (R00199, EC 2.7.9.2). Catalysed by pyruvate, water dikinase: ppsA (QO259_09365).
* Pyruvate <=> Phosphoenolpyruvate. ATP + Pyruvate <=> ADP + Phosphoenolpyruvate (R00200, EC 2.7.1.40). Catalysed by pyruvate kinase: pyk (QO259_07310).
* Pyruvate <=> Acetyl-CoA. Pyruvate + CoA + NAD+ <=> Acetyl-CoA + CO2 + NADH + H+ (R00209, EC 1.2.1.104). Catalysed by pyruvate dehydrogenase E1 component: aceE (QO259_12200); dihydrolipoyl dehydrogenase: lpdA; pyruvate dehydrogenase E2 component (dihydrolipoyllysine-residue acetyltransferase): aceF (QO259_12195).
* 4-Coumarate <=> 4-Hydroxystyrene. 4-Coumarate <=> 4-Hydroxystyrene + CO2 (R02952, EC 4.1.1.102). Catalysed by flavin prenyltransferase: QO259_07210.
* Feruloyl-CoA <=> 4-Hydroxy-3-methoxyphenyl-beta-hydroxypropanoyl-CoA. Feruloyl-CoA + H2O <=> 4-Hydroxy-3-methoxyphenyl-beta-hydroxypropanoyl-CoA (R05772, EC 4.1.2.61). Catalysed by feruloyl-CoA hydratase/lyase: QO259_02565.
* 4-Hydroxy-3-methoxyphenyl-beta-hydroxypropanoyl-CoA <=> 4-Hydroxy-3-methoxy-benzaldehyde. 4-Hydroxy-3-methoxyphenyl-beta-hydroxypropanoyl-CoA <=> 4-Hydroxy-3-methoxy-benzaldehyde + Acetyl-CoA (R05773, EC 4.1.2.61). Catalysed by feruloyl-CoA hydratase/lyase: QO259_02565.
* Sinapyl alcohol <=> Syringyl lignin (R03919, EC 1.11.1.21). Catalysed by catalase-peroxidase: katG (QO259_13285), katG (QO259_15945).
* L-Tyrosine <=> 3-(4-Hydroxyphenyl)pyruvate. L-Tyrosine + 2-Oxoglutarate <=> 3-(4-Hydroxyphenyl)pyruvate + L-Glutamate (R00734, EC 2.6.1.1, 2.6.1.9). Catalysed by aspartate aminotransferase: QO259_04245, QO259_13040; aspartate aminotransferase: QO259_10715; histidinol-phosphate aminotransferase: hisC, QO259_19640.
* Coniferyl alcohol <=> Guaiacyl lignin (R02596, EC 1.11.1.21). Catalysed by catalase-peroxidase: katG.
* 4-Coumaryl alcohol <=> p-Hydroxyphenyl lignin (R04007, EC 1.11.1.21). Catalysed by catalase-peroxidase: katG.
* Dimethylallyl diphosphate <=> tRNA containing 6-isopentenyladenosine. Dimethylallyl diphosphate + tRNA adenine <=> Diphosphate + tRNA containing 6-isopentenyladenosine (R01122, EC 2.5.1.75). Catalysed by tRNA dimethylallyltransferase: miaA (QO259_11790).
* Dimethylallyl diphosphate <=> 1-Hydroxy-2-methyl-2-butenyl 4-diphosphate. Dimethylallyl diphosphate + 2 Oxidized ferredoxin + H2O <=> 1-Hydroxy-2-methyl-2-butenyl 4-diphosphate + 2 Reduced ferredoxin + 2 H+ (R08210, EC 1.17.7.4). Catalysed by 4-hydroxy-3-methylbut-2-en-1-yl diphosphate reductase: ispH.
* Menaquinone <=> Menaquinol. Menaquinone + H+ + NADH <=> Menaquinol + NAD+ (R02964, EC 1.6.5.2). Catalysed by NAD(P)H dehydrogenase (quinone): QO259_13865; NAD(P)H dehydrogenase (quinone): wrbA (QO259_05085), wrbA (QO259_08595).
* 2,3-Dihydroxybenzoate <=> Enterochelin. 6 ATP + 3 2,3-Dihydroxybenzoate + 3 L-Serine <=> Enterochelin + 6 AMP + 6 Diphosphate (R07644, EC 6.3.2.14). Catalysed by enterobactin synthetase component D / holo-[acyl-carrier protein] synthase: QO259_04370.
* Isochorismate <=> Salicylate. Isochorismate <=> Salicylate + Pyruvate (R06602, EC 4.2.99.21). Catalysed by isochorismate pyruvate lyase: QO259_16225.
* Phylloquinol <=> Phylloquinone. Phylloquinone + NADH + H+ <=> Phylloquinol + NAD+ (R03816, EC 1.6.5.2). Catalysed by NAD(P)H dehydrogenase (quinone): QO259_13865; NAD(P)H dehydrogenase (quinone): wrbA.
* L-Valine <=> 3-Methyl-2-oxobutanoic acid. L-Valine + Pyruvate <=> 3-Methyl-2-oxobutanoic acid + L-Alanine (R01215, EC 2.6.1.66). Catalysed by alanine-synthesizing transaminase: QO259_11305.
* 2-Oxoglutarate <=> Succinyl-CoA. 2-Oxoglutarate + CoA + NAD+ <=> Succinyl-CoA + CO2 + NADH + H+ (R08549, EC 1.2.1.105). Catalysed by 2-oxoglutarate dehydrogenase E1 component: QO259_11615; dihydrolipoyl dehydrogenase: lpdA; 2-oxoglutarate dehydrogenase E2 component (dihydrolipoamide succinyltransferase): odhB (QO259_11610).
* L-Glutamate <=> 2-Oxoglutarate. 2 L-Glutamate + NADP+ <=> L-Glutamine + 2-Oxoglutarate + NADPH + H+ (R00114, EC 1.4.1.13). Catalysed by glutamate synthase (NADPH) large chain: gltB (QO259_14145).
* L-Glutamate <=> L-Glutamyl 5-phosphate. ATP + L-Glutamate <=> ADP + L-Glutamyl 5-phosphate (R00239, EC 2.7.2.11). Catalysed by glutamate 5-kinase: proB (QO259_00410).
* L-Glutamate <=> N-Acetyl-L-glutamate. Acetyl-CoA + L-Glutamate <=> CoA + N-Acetyl-L-glutamate (R00259, EC 2.3.1.1). Catalysed by glutamate N-acetyltransferase / amino-acid N-acetyltransferase: argJ (QO259_06315); amino-acid N-acetyltransferase: argA (QO259_13895); N-acetylglutamate synthase: QO259_15025.
* N-Acetyl-L-glutamate <=> N-Acetyl-L-glutamate 5-phosphate. ATP + N-Acetyl-L-glutamate <=> ADP + N-Acetyl-L-glutamate 5-phosphate (R02649, EC 2.7.2.8). Catalysed by acetylglutamate kinase: argB (QO259_14730).
* L-Glutamate + L-Aspartate 4-semialdehyde <=> 2-Oxoglutarate + L-2,4-Diaminobutanoate (R06977, EC 2.6.1.76). Catalysed by diaminobutyrate-2-oxoglutarate transaminase: ectB (QO259_08500).
* Uroporphyrinogen I <=> Coproporphyrinogen I. Uroporphyrinogen I <=> Coproporphyrinogen I + 4 CO2 (R04972, EC 4.1.1.37). Catalysed by uroporphyrinogen decarboxylase: hemE.
* Coproporphyrinogen III <=> Coproporphyrin III. Coproporphyrinogen III + 3 Oxygen <=> Coproporphyrin III + 3 Hydrogen peroxide (R04178, EC 1.3.3.15). Catalysed by protoporphyrinogen/coproporphyrinogen III oxidase: hemG.
* Heme <=> Heme O. Heme + H2O + trans,trans-Farnesyl diphosphate <=> Heme O + Diphosphate (R07411, EC 2.5.1.141). Catalysed by heme o synthase: cyoE (QO259_08510).
* 3-Phospho-D-glycerate <=> 3-Phospho-D-glyceroyl phosphate. ATP + 3-Phospho-D-glycerate <=> ADP + 3-Phospho-D-glyceroyl phosphate (R01512, EC 2.7.2.3). Catalysed by phosphoglycerate kinase: QO259_01955.
* 3-Phospho-D-glycerate <=> 3-Phosphonooxypyruvate. 3-Phospho-D-glycerate + NAD+ <=> 3-Phosphonooxypyruvate + NADH + H+ (R01513, EC 1.1.1.95). Catalysed by D-3-phosphoglycerate dehydrogenase / 2-oxoglutarate reductase: QO259_13025, QO259_15120, serA (QO259_19475).
* L-Serine <=> Pyruvate. L-Serine <=> Pyruvate + Ammonia (R00220, EC 4.3.1.17, 4.3.1.19). Catalysed by L-serine dehydratase: QO259_04150; threonine dehydratase: eutB (QO259_02925), ilvA (QO259_19150).
* L-Serine <=> O-Phospho-L-serine. O-Phospho-L-serine + H2O <=> L-Serine + Orthophosphate (R00582, EC 3.1.3.3). Catalysed by phosphoserine phosphatase: serB (QO259_11925).
* O-Phospho-L-serine <=> 3-Phosphonooxypyruvate. O-Phospho-L-serine + 2-Oxoglutarate <=> 3-Phosphonooxypyruvate + L-Glutamate (R04173, EC 2.6.1.52). Catalysed by phosphoserine aminotransferase: serC (QO259_06390).
* L-Cystathionine <=> L-Homocysteine. L-Cystathionine + H2O <=> L-Homocysteine + Ammonia + Pyruvate (R01286, EC 4.4.1.13). Catalysed by cysteine-S-conjugate beta-lyase: QO259_02305.
* L-Homocysteine <=> L-Methionine. 5-Methyltetrahydrofolate + L-Homocysteine <=> Tetrahydrofolate + L-Methionine (R00946, EC 2.1.1.13). Catalysed by 5-methyltetrahydrofolate--homocysteine methyltransferase: metH (QO259_08565).
* 2-(2'-Methylthio)ethylmalic acid <=> 3-(2'-Methylthio)ethylmalic acid (R08620, EC 4.2.1.170). Catalysed by 3-isopropylmalate/(R)-2-methylmalate dehydratase large subunit: leuC.
* 2-Oxo-5-methylthiopentanoic acid <=> Homomethionine. 2-Oxo-5-methylthiopentanoic acid + L-Amino acid <=> Homomethionine + 2-Oxo acid (R08622, EC 2.6.1.-). Catalysed by branched-chain amino acid aminotransferase: QO259_12770.
* L-Homocysteine <=> L-Methionine. 5-Methyltetrahydropteroyltri-L-glutamate + L-Homocysteine <=> Tetrahydropteroyltri-L-glutamate + L-Methionine (R04405, EC 2.1.1.14). Catalysed by 5-methyltetrahydropteroyltriglutamate--homocysteine methyltransferase: QO259_13775, QO259_15395.
* L-Homocysteine <=> L-Methionine. S-Methyl-L-methionine + L-Homocysteine <=> 2 L-Methionine (R11063, EC 2.1.1.10). Catalysed by homocysteine S-methyltransferase: mmuM (QO259_05035).
* D-Glycerate <=> 2-Phospho-D-glycerate. D-Glycerate + ATP <=> 2-Phospho-D-glycerate + ADP (R08572, EC 2.7.1.165). Catalysed by glycerate 2-kinase: QO259_01580.
* 2-Phospho-D-glycerate <=> Phosphoenolpyruvate. 2-Phospho-D-glycerate <=> Phosphoenolpyruvate + H2O (R00658, EC 4.2.1.11). Catalysed by enolase 1/2/3: eno (QO259_14110).
* 2-Phospho-D-glycerate <=> 3-Phospho-D-glycerate (R01518, EC 5.4.2.12). Catalysed by 2,3-bisphosphoglycerate-independent phosphoglycerate mutase: gpmI (QO259_19210).
* Ammonia <=> L-Glutamine. L-Glutamine + H2O <=> L-Glutamate + Ammonia (R00256, EC 3.5.1.2, 6.3.5.5). Catalysed by glutaminase: glsB (QO259_14795); carbamoyl-phosphate synthase large subunit: carB; carbamoyl-phosphate synthase small subunit: carA.
* L-Proline <=> (S)-1-Pyrroline-5-carboxylate. L-Proline + NAD+ <=> (S)-1-Pyrroline-5-carboxylate + NADH + H+ (R01248, EC 1.5.1.2). Catalysed by pyrroline-5-carboxylate reductase: proC (QO259_20205).
* L-Proline <=> (S)-1-Pyrroline-5-carboxylate. L-Proline + NADP+ <=> (S)-1-Pyrroline-5-carboxylate + NADPH + H+ (R01251, EC 1.5.1.2). Catalysed by pyrroline-5-carboxylate reductase: proC.
* L-Proline <=> (S)-1-Pyrroline-5-carboxylate. L-Proline + Quinone <=> (S)-1-Pyrroline-5-carboxylate + Hydroquinone (R01253, EC 1.5.5.2). Catalysed by RHH-type transcriptional regulator, proline utilization regulon repressor / proline dehydrogenase / delta 1-pyrroline-5-carboxylate dehydrogenase: putA (QO259_11685).
* ATP + Glycerol <=> ADP + sn-Glycerol 3-phosphate (R00847, EC 2.7.1.30). Catalysed by glycerol kinase: glpK (QO259_16770).
* ATP + Glycerone <=> ADP + Glycerone phosphate (R01011, EC 2.7.1.29). Catalysed by glycerone kinase: QO259_06930.
* Links D-Glyceraldehyde and D-Glycerate. D-Glyceraldehyde + NAD+ + H2O <=> D-Glycerate + NADH + H+ (R01752, EC 1.2.1.3). Catalysed by aldehyde dehydrogenase (NAD+): QO259_11145.
* CDP-diacylglycerol <=> Phosphatidylserine. CDP-diacylglycerol + L-Serine <=> CMP + Phosphatidylserine (R01800, EC 2.7.8.8). Catalysed by CDP-diacylglycerol---serine O-phosphatidyltransferase: pssA (QO259_00540).
* Phosphatidylserine <=> Phosphatidylethanolamine. Phosphatidylserine <=> Phosphatidylethanolamine + CO2 (R02055, EC 4.1.1.65). Catalysed by phosphatidylserine decarboxylase: asd (QO259_11840).
* Phosphatidate <=> CDP-diacylglycerol. CTP + Phosphatidate <=> Diphosphate + CDP-diacylglycerol (R01799, EC 2.7.7.41). Catalysed by phosphatidate cytidylyltransferase: QO259_14460.
* Phosphatidate <=> 1-Acyl-sn-glycerol 3-phosphate. Phosphatidate + CoA <=> 1-Acyl-sn-glycerol 3-phosphate + Acyl-CoA (R02241, EC 2.3.1.51). Catalysed by 1-acyl-sn-glycerol-3-phosphate acyltransferase: QO259_00290.
* 1,2-Diacyl-sn-glycerol <=> Phosphatidate. ATP + 1,2-Diacyl-sn-glycerol <=> ADP + Phosphatidate (R02240, EC 2.7.1.107). Catalysed by diacylglycerol kinase (ATP): QO259_13340.
